A KEGG organism pathway
Organism: Beijerinckiaceae bacterium MG08 (Prokaryotes > Bacteria > Alphaproteobacteria > unclassified Beijerinckiaceae)
Derived from the reference map by orthology, which does not show that the pathway is active here.
Only part of this genome's gene assignments is listed here.

## Reactions
- Taurine => 5-L-Glutamyl-taurine. (5-L-Glutamyl)-peptide + Taurine <=> Peptide + 5-L-Glutamyl-taurine (R01687, EC 2.3.2.2). Catalysed by gamma-glutamyltranspeptidase / glutathione hydrolase: ggt (CU048_09060).
- L-Alanine <=> Pyruvate. L-Alanine + NAD+ + H2O <=> Pyruvate + Ammonia + NADH + H+ (R00396, EC 1.4.1.1). Catalysed by alanine dehydrogenase: ald (CU048_10335).

This pathway is Taurine and hypotaurine metabolism - Beijerinckiaceae bacterium MG08.
KEGG pathway bbai00430
Class: Metabolism > Metabolism of other amino acids
